One subsystem of EctoFastaAA_SEED_model (natJimenez/eukaryo_methods), a genome-scale metabolic model of an organism or community that the file does not name: 14 reactions and 6 genes.
The model file names no subsystems; reactions are grouped by the subsystem or pathway that their identifiers have in BiGG, VMH, KEGG or MetaCyc, so a group may be only a fragment of its pathway.

reaction | equation | compartment | EC | gene rule | PMID
Tetrahydrofolate:L-glutamate gamma-ligase (ADP-forming) | ATP + L-Glutamate + Tetrahydrofolate -> ADP + Phosphate + H+ + THF-L-glutamate | cytosol_0 | 6.3.2.17 | CBJ26031.1 | -
Tetrahydrofolate:L-glutamate gamma-ligase (ADP-forming) | ATP + L-Glutamate + Tetrahydrofolate -> ADP + Phosphate + H+ + THF-L-glutamate | mitochondria_0 | 6.3.2.17 | CBJ26031.1 | -
chorismate:L-glutamine aminotransferase | L-Glutamine + Chorismate <-> L-Glutamate + ADC | stroma_0 | 2.6.1.85 | CBJ32120.1 or CBJ32120.1 | -
Tetrahydrofolate:L-glutamate gamma-ligase (ADP-forming) | ATP + L-Glutamate + Tetrahydrofolate -> ADP + Phosphate + H+ + THF-L-glutamate | stroma_0 | 6.3.2.17 | CBJ26031.1 | -
aminodeoxychorismate lyase d0 | ADC -> Pyruvate + H+ + ABEE | stroma_0 | 4.1.3.38 | CBJ48407.1 | -
ATP 2 amino 4 hydroxy 6 hydroxymethyl 7 8 dihydropteridine 6 pyrophosphotransferase m0 | ATP + 6-hydroxymethyl dihydropterin -> AMP + H+ + 2-Amino-4-hydroxy-6-hydroxymethyl-7-8-dihydropteridinediphosphate | mitochondria_0 | 2.7.6.3 | CBN77773.1 | -
2 amino 4 hydroxy 6 hydroxymethyl 7 8 dihydropteridine diphosphate 4 aminobenzoate 2 amino 4 hydroxydihydropteridine 6 methenyltransferase m0 | ABEE + 2-Amino-4-hydroxy-6-hydroxymethyl-7-8-dihydropteridinediphosphate -> PPi + H+ + Dihydropteroate | mitochondria_0 | 2.5.1.15 | CBN77773.1 | -
7,8-dihydrofolate synthetase | ATP + L-Glutamate + Dihydropteroate -> ADP + Phosphate + H+ + Dihydrofolate | mitochondria_0 | 6.3.2.12, 6.3.2.17 | CBJ30704.1 or CBJ33096.1 | -
2 amino 4 hydroxy 6 D erythro 1 2 3 trihydroxypropyl 7 8 dihydropteridine glycolaldehyde lyase | Dihydroneopterin <-> Glycolaldehyde + 6-hydroxymethyl dihydropterin | cytosol_0 | 4.1.2.25 | unknown gene | -
ATP 2 amino 4 hydroxy 6 hydroxymethyl 7 8 dihydropteridine 6 pyrophosphotransferase | ATP + 6-hydroxymethyl dihydropterin -> AMP + H+ + 2-Amino-4-hydroxy-6-hydroxymethyl-7-8-dihydropteridinediphosphate | cytosol_0 | 2.7.6.3 | CBN77773.1 | -
2 amino 4 hydroxy 6 hydroxymethyl 7 8 dihydropteridine diphosphate 4 aminobenzoate 2 amino 4 hydroxydihydropteridine 6 methenyltransferase | ABEE + 2-Amino-4-hydroxy-6-hydroxymethyl-7-8-dihydropteridinediphosphate -> PPi + H+ + Dihydropteroate | cytosol_0 | 2.5.1.15 | CBN77773.1 | -
Dihydroneopterin monophosphate dephosphorylase | Phosphate + Dihydroneopterin <-> H2O + Dihydroneopterin phosphate | cytosol_0 | 3.6.1.- | unknown gene | -
Dihydroneopterin triphosphate pyrophosphatase | H2O + 7,8-Dihydroneopterin 3'-triphosphate -> PPi + 2 H+ + Dihydroneopterin phosphate | cytosol_0 | 3.6.1.-, 3.6.1.67 | unknown gene | -
aminodeoxychorismate lyase | ADC -> Pyruvate + H+ + ABEE | cytosol_0 | 4.1.3.38 | CBJ48407.1 | -

Subsystem: Folate biosynthesis